One subsystem of Path2Models BMID000000140424, a genome-scale metabolic model of Synechococcus sp. (strain JA-2-3B'a(2-13)): 1 reaction and 2 genes.
The model assigns no subsystems; reactions are grouped by the KEGG pathway of their KEGG reaction, so a group may be only a fragment of its pathway. Arrows are two-way because the pipeline did not curate directions.

- 2 H(+) + NADH(2-) + flavin mononucleotide ⇌ FMNH2 + NAD(+) in the intracellular. FMNH2:NAD+ oxidoreductase (EC 1.5.1.-, 1.5.1.29, 1.5.1.39, 1.5.1.41, 1.5.1.42), encoded by CYB_1452 or CYB_2096.

Genes: CYB_1452, CYB_2096

Subsystem: Biosynthesis of type II polyketide products